Exchange and demand reactions in Klebsiella pneumoniae subsp pneumoniae KPNIH5
Subsystem of AGORA2 Klebsiella pneumoniae subsp pneumoniae KPNIH5, a genome-scale metabolic model of Klebsiella pneumoniae subsp pneumoniae KPNIH5, version 2.01. It holds 2 reactions.

Boundary reactions, cytoplasm, leaves the system: N-Methyl-2-oxoglutaramate.
Boundary reactions, extracellular, both ways: mucolactone.